Pathway: Degradation of aromatic compounds - Melittangium boletus
KEGG pathway mbd01220
Organism: Melittangium boletus (Prokaryotes > Bacteria > Myxococcota > Melittangium)
Genes are placed on KEGG's reference pathway by orthology. The organism may not use every step.
Only part of this genome's gene assignments is listed here.
Class: Pathway map

Microorganisms are known to be capable of degrading diverse chemical substances including man-made chemicals in the environment that are mostly aromatic compounds. This diagram illustrates combination patterns of reaction modules for biodegradation of aromatic compounds, consisting of three main types of ring dihydroxylation modules, followed by meta- or ortho-cleavage modules, together with an optional preprocessing module for converting methyl group to carboxyl group on the aromatic ring.

Reactions:
  2-Hydroxymuconate semialdehyde => 2-Hydroxymuconate. 2-Hydroxymuconate semialdehyde + NAD+ + H2O <=> 2-Hydroxymuconate + NADH + H+ (R02762, EC 1.2.1.85). Catalysed by aminomuconate-semialdehyde/2-hydroxymuconate-6-semialdehyde dehydrogenase: MEBOL_007655.
  2-Hydroxy-5-methyl-cis,cis-muconic semialdehyde => 2-Hydroxy-5-methyl-cis,cis-muconate. 2-Hydroxy-5-methyl-cis,cis-muconic semialdehyde + NAD+ + H2O <=> 2-Hydroxy-5-methyl-cis,cis-muconate + NADH + H+ (R05353, EC 1.2.1.85). Catalysed by aminomuconate-semialdehyde/2-hydroxymuconate-6-semialdehyde dehydrogenase: MEBOL_007655.
  trans-Cinnamate => cis-3-(3-Carboxyethenyl)-3,5-cyclohexadiene-1,2-diol. trans-Cinnamate + Oxygen + NADH + H+ <=> cis-3-(3-Carboxyethenyl)-3,5-cyclohexadiene-1,2-diol + NAD+ (R06783, EC 1.14.12.19). Catalysed by 3-phenylpropionate/trans-cinnamate dioxygenase ferredoxin reductase component: MEBOL_001660; 3-phenylpropionate/trans-cinnamate dioxygenase subunit alpha: MEBOL_002187.
  trans-3-Hydroxycinnamate => trans-2,3-Dihydroxycinnamate. trans-3-Hydroxycinnamate + Oxygen + NADH + H+ <=> trans-2,3-Dihydroxycinnamate + H2O + NAD+ (R06787, EC 1.14.13.127). Catalysed by 3-(3-hydroxy-phenyl)propionate hydroxylase: MEBOL_004238.
  4-Methylbenzyl alcohol => p-Tolualdehyde. 4-Methylbenzyl alcohol + NAD+ <=> p-Tolualdehyde + NADH + H+ (R05282, EC 1.1.1.90). Catalysed by aryl-alcohol dehydrogenase: MEBOL_003282.
  2-Methylbenzyl alcohol => 2-Methylbenzaldehyde. 2-Methylbenzyl alcohol + NAD+ <=> 2-Methylbenzaldehyde + NADH + H+ (R05348, EC 1.1.1.90). Catalysed by aryl-alcohol dehydrogenase: MEBOL_003282.
  3-Methylbenzyl alcohol => 3-Methylbenzaldehyde. 3-Methylbenzyl alcohol + NAD+ <=> 3-Methylbenzaldehyde + NADH + H+ (R05347, EC 1.1.1.90). Catalysed by aryl-alcohol dehydrogenase: MEBOL_003282.
  2-Oxo-2,3-dihydrofuran-5-acetate => 3-Oxoadipate. 2-Oxo-2,3-dihydrofuran-5-acetate + H2O <=> 3-Oxoadipate (R02991, EC 3.1.1.24). Catalysed by 3-oxoadipate enol-lactonase: MEBOL_002306, MEBOL_004879, MEBOL_007607.
  Benzyl alcohol => Benzaldehyde. Benzyl alcohol + NAD+ <=> Benzaldehyde + NADH + H+ (R01763, EC 1.1.1.90). Catalysed by aryl-alcohol dehydrogenase: MEBOL_003282.
  Phenol => 4-Hydroxybenzoate. 4-Hydroxybenzoate <=> Phenol + CO2 (R01238, EC 4.1.1.61). Catalysed by flavin prenyltransferase: MEBOL_002468.
  3-(3-Hydroxyphenyl)propanoic acid => 3-(2,3-Dihydroxyphenyl)propanoate. 3-(3-Hydroxyphenyl)propanoic acid + Oxygen + NADH + H+ <=> 3-(2,3-Dihydroxyphenyl)propanoate + H2O + NAD+ (R06786, EC 1.14.13.127). Catalysed by 3-(3-hydroxy-phenyl)propionate hydroxylase: MEBOL_004238.
  Phenylpropanoate => cis-3-(Carboxy-ethyl)-3,5-cyclo-hexadiene-1,2-diol. Phenylpropanoate + Oxygen + NADH + H+ <=> cis-3-(Carboxy-ethyl)-3,5-cyclo-hexadiene-1,2-diol + NAD+ (R06782, EC 1.14.12.19). Catalysed by 3-phenylpropionate/trans-cinnamate dioxygenase ferredoxin reductase component: MEBOL_001660; 3-phenylpropionate/trans-cinnamate dioxygenase subunit alpha: MEBOL_002187.
  1-Hydroxymethylnaphthalene => 1-Naphthaldehyde. 1-Hydroxymethylnaphthalene + NAD+ <=> 1-Naphthaldehyde + NADH + H+ (R06917, EC 1.1.1.1). Catalysed by S-(hydroxymethyl)glutathione dehydrogenase / alcohol dehydrogenase: MEBOL_004359; alcohol dehydrogenase, propanol-preferring: MEBOL_000676.
  (2-Naphthyl)methanol => 2-Naphthaldehyde. (2-Naphthyl)methanol + NAD+ <=> 2-Naphthaldehyde + NADH + H+ (R06927, EC 1.1.1.1). Catalysed by S-(hydroxymethyl)glutathione dehydrogenase / alcohol dehydrogenase: MEBOL_004359; alcohol dehydrogenase, propanol-preferring: MEBOL_000676.
